One subsystem of SRR9206025.asm1 (Gibbons-Lab/2021_microbiome_course_data), a genome-scale metabolic model of an organism or community that the file does not name: 11 reactions and 9 genes.
The model file names no subsystems; reactions are grouped by the subsystem or pathway that their identifiers have in BiGG, VMH, KEGG or MetaCyc, so a group may be only a fragment of its pathway.

reaction | equation | compartment | EC | gene rule | PMID
Aldehyde dehydrogenase  aminoacetaldehyde  NAD | Aminoacetaldehyde C2H5NO + H2O + NAD+ -> Glycine + 2 H+ + NADH | cytosol | - | - | -
Arabinose reductase | L-Arabinose + H+ + NADPH <-> L Arabinitol + NADP+ | cytosol | 1.1.1.2, 1.1.1.21 | k141_127_5 | -
Galactarate dehydratase | D Galactarate -> 5 Dehydro 4 deoxy D glucarate + H2O | cytosol | 4.2.1.42 | k141_99_53 | -
5 dehydro 4 deoxyglucarate aldolase | 5 Dehydro 4 deoxy D glucarate -> 2 Hydroxy 3 oxopropanoate + Pyruvate | cytosol | 4.1.2.20 | - | -
2 hydroxy 3 oxopropionate reductase  NAD | (R)-Glycerate + NAD+ <-> 2 Hydroxy 3 oxopropanoate + H+ + NADH | cytosol | 1.1.1.60 | - | -
Glyoxalate carboligase | 2 Glyoxylate + H+ -> 2 Hydroxy 3 oxopropanoate + CO2 | cytosol | 4.1.1.47 | k141_51_5 | -
Gluconokinase | ATP + D Gluconate <-> 6-Phospho-D-gluconate + ADP + H+ | cytosol | 2.7.1.12 | k141_97_176 | -
Inositol catabolic reactions  lumped | 2-Inosose + ATP -> ADP + Dihydroxyacetone phosphate + 2 H+ + Malonate semialdehyde | cytosol | - | k141_23_104 and k141_51_5 and k141_6_23 | -
Alpha N arabinofuranosidase | Alpha L Arabinan + 3 H2O -> 3 L-Arabinose | extracellular space | - | k141_126_90 | -
B phosphoglucomutase | Beta D glucose 6 phosphate <-> Beta D Glucose 1 phosphate | cytosol | 5.4.2.6 | k141_40_210 | -
Succinate dehydrogenase | FADH2 [cytosol] + 2 H+ [extracellular space] + Menaquinone 7 [cytosol] -> FAD [cytosol] + 2 H+ [cytosol] + Menaquinol 7 [cytosol] | several | - | k141_41_5 | -

Genes: k141_127_5, k141_99_53, k141_51_5, k141_97_176, k141_23_104, k141_6_23, k141_126_90, k141_40_210, k141_41_5

Subsystem: Carbohydrates and related molecules